One subsystem of PS_DRAM_gapfilled_D-Glucose (NJPBioInfoProjects/bf768_final_project_psimiae_database), a genome-scale metabolic model of an organism or community that the file does not name: 14 reactions and 15 genes.
The model file names no subsystems; reactions are grouped by the subsystem or pathway that their identifiers have in BiGG, VMH, KEGG or MetaCyc, so a group may be only a fragment of its pathway.

1. 5-Amino-2-oxopentanoate:2-oxoglutarate aminotransferase, EC 2.6.1.9
   2-Oxoglutarate + L-histidinol-phosphate <-> L-Glutamate + imidazole acetol-phosphate  (cytosol)
   Genes: GCF_000698265.1_ASM69826v1_genomic.fna_assembly_NZ_CP007637.1_867_CDS and GCF_000698265.1_ASM69826v1_genomic.fna_assembly_NZ_CP007637.1_1603_CDS and GCF_000698265.1_ASM69826v1_genomic.fna_assembly_NZ_CP007637.1_4609_CDS

2. N-Formyl-L-glutamate amidohydrolase, EC 3.5.1.68
   H2O + N-Formyl-L-glutamate <-> L-Glutamate + Formate  (cytosol)
   Genes: GCF_000698265.1_ASM69826v1_genomic.fna_assembly_NZ_CP007637.1_349_CDS

3. 1-(5-phospho-D-ribosyl)-ATP:diphosphate phospho-alpha-D-ribosyl-transferase, EC 2.4.2.17
   ATP + PRPP -> PPi + H+ + Phosphoribosyl-ATP  (cytosol)
   Genes: GCF_000698265.1_ASM69826v1_genomic.fna_assembly_NZ_CP007637.1_865_CDS

4. Phosphoribosyl-ATP pyrophosphohydrolase, EC 3.6.1.31
   H2O + Phosphoribosyl-ATP -> 2 H+ + PPi + Phosphoribosyl-AMP  (cytosol)

5. 1-(5-phospho-D-ribosyl)-AMP 1,6-hydrolase, EC 3.5.4.19
   H2O + Phosphoribosyl-AMP <-> phosphoribosylformiminoaicar-phosphate  (cytosol)
   Genes: GCF_000698265.1_ASM69826v1_genomic.fna_assembly_NZ_CP007637.1_367_CDS and GCF_000698265.1_ASM69826v1_genomic.fna_assembly_NZ_CP007637.1_5605_CDS

6. N-(5'-Phospho-D-ribosylformimino)-5-amino-1- (5''-phospho-D-ribosyl)-4-imidazolecarboxamide ketol-isomerase, EC 5.3.1.16
   H+ + phosphoribosylformiminoaicar-phosphate <-> phosphoribulosylformimino-AICAR-phosphate  (cytosol)
   Genes: GCF_000698265.1_ASM69826v1_genomic.fna_assembly_NZ_CP007637.1_310_CDS

7. Imidazole-glycerol-3-phosphate synthase, EC 2.4.2.-, 4.1.3.-, 4.3.2.10
   phosphoribulosylformimino-AICAR-phosphate + L-Glutamine -> 2 H+ + D-erythro-imidazol-glycerol-phosphate + L-Glutamate + AICAR  (cytosol)

8. D-erythro-1-(Imidazol-4-yl)glycerol 3-phosphate hydro-lyase, EC 4.2.1.19
   D-erythro-imidazol-glycerol-phosphate -> H2O + imidazole acetol-phosphate  (cytosol)
   Genes: GCF_000698265.1_ASM69826v1_genomic.fna_assembly_NZ_CP007637.1_307_CDS

9. 4-imidazolone-5-propanoate amidohydrolase, EC 3.5.2.7
   H2O + H+ + 4-Imidazolone-5-propanoate -> N-Formimino-L-glutamate  (cytosol)
   Genes: GCF_000698265.1_ASM69826v1_genomic.fna_assembly_NZ_CP007637.1_348_CDS

10. 4,5-Dihydro-4-oxo-5-imidazolepropanoate hydro-lyase, EC 4.2.1.49
   H+ + 4-Imidazolone-5-propanoate <-> H2O + Urocanate  (cytosol)
   Genes: GCF_000698265.1_ASM69826v1_genomic.fna_assembly_NZ_CP007637.1_340_CDS

11. L-Histidinol-phosphate phosphohydrolase, EC 3.1.3.15
   H2O + L-histidinol-phosphate -> Phosphate + L-Histidinol  (cytosol)

12. L-Histidinol:NAD+ oxidoreductase, EC 1.1.1.23
   NAD + L-Histidinol <-> NADH + H+ + L-Histidinal  (cytosol)
   Genes: GCF_000698265.1_ASM69826v1_genomic.fna_assembly_NZ_CP007637.1_866_CDS

13. L-Histidinal:NAD+ oxidoreductase, EC 1.1.1.23
   H2O + NAD + L-Histidinal -> NADH + 2 H+ + L-Histidine  (cytosol)
   Genes: GCF_000698265.1_ASM69826v1_genomic.fna_assembly_NZ_CP007637.1_866_CDS

14. L-histidine ammonia-lyase (urocanate-forming), EC 4.3.1.3
   L-Histidine -> NH3 + Urocanate  (cytosol)
   Genes: GCF_000698265.1_ASM69826v1_genomic.fna_assembly_NZ_CP007637.1_346_CDS and GCF_000698265.1_ASM69826v1_genomic.fna_assembly_NZ_CP007637.1_345_CDS and GCF_000698265.1_ASM69826v1_genomic.fna_assembly_NZ_CP007637.1_412_CDS

Genes: GCF_000698265.1_ASM69826v1_genomic.fna_assembly_NZ_CP007637.1_867_CDS, GCF_000698265.1_ASM69826v1_genomic.fna_assembly_NZ_CP007637.1_1603_CDS, GCF_000698265.1_ASM69826v1_genomic.fna_assembly_NZ_CP007637.1_4609_CDS, GCF_000698265.1_ASM69826v1_genomic.fna_assembly_NZ_CP007637.1_346_CDS, GCF_000698265.1_ASM69826v1_genomic.fna_assembly_NZ_CP007637.1_345_CDS, GCF_000698265.1_ASM69826v1_genomic.fna_assembly_NZ_CP007637.1_412_CDS, GCF_000698265.1_ASM69826v1_genomic.fna_assembly_NZ_CP007637.1_865_CDS, GCF_000698265.1_ASM69826v1_genomic.fna_assembly_NZ_CP007637.1_866_CDS, GCF_000698265.1_ASM69826v1_genomic.fna_assembly_NZ_CP007637.1_349_CDS, GCF_000698265.1_ASM69826v1_genomic.fna_assembly_NZ_CP007637.1_367_CDS, GCF_000698265.1_ASM69826v1_genomic.fna_assembly_NZ_CP007637.1_5605_CDS, GCF_000698265.1_ASM69826v1_genomic.fna_assembly_NZ_CP007637.1_310_CDS, GCF_000698265.1_ASM69826v1_genomic.fna_assembly_NZ_CP007637.1_348_CDS, GCF_000698265.1_ASM69826v1_genomic.fna_assembly_NZ_CP007637.1_340_CDS, GCF_000698265.1_ASM69826v1_genomic.fna_assembly_NZ_CP007637.1_307_CDS

Subsystem: Histidine metabolism